Amino Acid Metabolism in Bacteroides ovatus ATCC 8483
Subsystem of EMBL GEMs Bacteroides ovatus ATCC 8483, a genome-scale metabolic model of Bacteroides ovatus ATCC 8483. It holds 7 reactions and 5 genes.
The model file names no subsystems; reactions are grouped by the subsystem or pathway that their identifiers have in BiGG, VMH, KEGG or MetaCyc, so a group may be only a fragment of its pathway.

1. L-alanine dehydrogenase, EC 1.4.1.1
   L-Alanine + H2O + NAD+ -> H+ + NADH + Ammonium + Pyruvate  (cytosol)
   Genes: ald

2. Carboxyspermidine dehydrogenase, EC 1.5.1.43
   L-Aspartate 4-semialdehyde + H+ + NADPH + Putrescine -> H2O + NADP+ + Carboxyspermidine  (cytosol)
   Genes: Bovatus_RS23510

3. Carboxynorspermidine decarboxylase, EC 4.1.1.96
   H+ + Carboxyspermidine -> CO2 + Spermidine  (cytosol)
   Genes: nspC

4. LL-diaminopimelate aminotransferase, EC 2.6.1.83
   LL-2,6-Diaminoheptanedioate + 2-Oxoglutarate -> L-Glutamate + H+ + H2O + 2,3,4,5-Tetrahydrodipicolinate  (cytosol)
   Genes: Bovatus_RS05870

5. Phenylacetate-CoA ligase (hydroxyphenylacetate), EC 6.2.1.-
   ATP + CoA + 4-Hydroxyphenylacetate -> AMP + Diphosphate + 4 Hydroxyphenylacetyl CoA C29H42N7O18P3S  (cytosol)
   Genes: Bovatus_RS05640

6. Phenylacetate-CoA ligase (indoleacetate)
   ATP + CoA + Indole 3 acetate -> AMP + Diphosphate + S-2-(indol-3-yl)acetyl-CoA  (cytosol)
   Genes: Bovatus_RS05640

7. Phosphoserine:homoserine phosphotransferase
   L-Homoserine + O-Phospho-L-serine -> O-Phospho-L-homoserine + L-Serine  (cytosol)